AGORA2 Streptococcus agalactiae GB00679, a genome-scale metabolic model of Streptococcus agalactiae GB00679: subsystems with one or two reactions

Benzoate degradation
1. 4-oxalocrotonate tautomerase (2HMCOXT), EC 5.3.2.6
   2-Hydroxymuconate <-> 4-Oxalocrotonate  (cytosol)
   Genes: SAG0339_RS114405
2. 4-carboxymuconolactone decarboxylase (CMLDC), EC 4.1.1.44
   2-Carboxy-2,5-dihydro-5-oxofuran-2-acetate + H+ -> 5-Oxo-4,5-dihydrofuran-2-acetate + CO2  (cytosol)
   Genes: QOR44_RS02390 or SAG0339_RS113405

Zeatin biosynthesis
1. 2-Isopentenyl-diphosphate:ATP delta2-isopentenyltransferase (2IPDPIPT)
   ATP + Dimethylallyl diphosphate + H+ <-> Isopentenyladenosine-5-triphosphate + Diphosphate  (cytosol)
   Genes: SAG0339_RS114580 or folP
2. 2-Isopentenyl-diphosphate:ADP delta2-isopentenyltransferase (IPDPIPT)
   ADP + Dimethylallyl diphosphate + H+ <-> Isopnetenyladenosine-5-diphosphate + Diphosphate  (cytosol)
   Genes: SAG0339_RS114580 or folP

Toluene degradation
1. (3S)-3-Hydroxyacyl-CoA:NAD+ oxidoreductase (3HACOAOR)
   (Hydroxymethylphenyl)succinyl-CoA + NAD+ <-> Benzoylsuccinyl-CoA + H+ + NADH  (cytosol)
   Genes: SAG0339_RS119360
2. 4-Carboxymethyl-4-methylbut-2-en-1,4-olide methylmutase (CMMBMM)
   4-Methylmuconolactone <-> 3-Methylmuconolactone  (cytosol)
   Genes: WP_001182532.1

Carbon fixation pathways in prokaryotes
1. 3-Hydroxypropionyl-CoA hydro-lyase (3HPCOAHL)
   3-hydroxypropanoyl-CoA(4-) <-> H2O + acryloyl-CoA(4-)  (cytosol)
   Genes: WP_000667365.1

Aminobenzoate degradation
1. 4-Nitrophenyl phosphate phosphohydrolase (4NTPPH2), EC 3.1.3.1, 3.1.3.2, 3.1.3.41
   4-nitrophenyl phosphate(2-) + H2O -> H+ + phosphate + 4-Hydroxynitrobenzene, p-Nitrophenol  (cytosol)
   Genes: QOR44_RS06790

Plant polysaccharide degradation
1. UDP-apiose:apigenin 7-O-beta-D-glucoside 2-O-beta-D-apiofuranosyltransferase (ABGAFT)
   Apigenin 7-O-beta-D-glucoside + UDP-apiose <-> Apigenin 7-O-[beta-D-apiosyl-(1->2)-beta-D-glucoside] + H+ + UDP  (cytosol)
   Genes: SAG0339_RS119900
2. Digalacturonate hydrolase (DGNTH)
   Digalacturonate + H2O <-> 2 D-Galacturonate  (cytosol)
   Genes: SAG0339_RS111655

N-glycan degradation
1. CMP-N-acetylneuraminate:alpha-N-acetylneuraminyl-2,3-beta-D-galactoside alpha-2,8-N-acetylneuraminyltransferase (ANANBGANANT)
   CMP-N-acetyl-beta-neuraminate(2-) + alpha-N-acetylneuraminosyl-(2->3)-beta-D-galactosyl-(1->4)-beta-D-glucosylceramide(1-) <-> CMP + GD3 + H+  (cytosol)
   Genes: SAG0339_RS113670
2. CMP-N-acetylneuraminate:alpha-N-acetylneuraminyl-2,3-beta-D-galactoside alpha-2,8-N-acetylneuraminyltransferase (ANANGAANT)
   alpha-N-Acetylneuraminyl-2,3-beta-D-galactosyl-R + CMP-N-acetyl-beta-neuraminate(2-) <-> alpha-N-Acetylneuraminyl-2,8-alpha-N-acetylneuraminyl-2,3-beta-D- galactosyl-R + CMP + H+  (cytosol)
   Genes: SAG0339_RS113670

Biotin metabolism
1. biotin-carboxyl-carrier-protein:carbon-dioxide ligase (ADP-forming) (BTNCLi)
   Holocarboxylase (biotin covalent bound to Lys residue of apoC) + ATP + Bicarbonate -> ADP + Carboxybiotin-carboxyl-carrier protein + H+ + phosphate  (cytosol)
   Genes: (SAG0339_RS118110 and SAG0339_RS116695 and SAG0339_RS116685 and unknown gene) or WP_001084004.1
2. Biotin synthase (BTS4), EC 2.8.1.6
   S-Adenosyl-L-methionine + Dethiobiotin + Sulfur -> Biotin + 5-Deoxyadenosine + H+ + L-methionine  (cytosol)
   Genes: 1154930.3.1359.peg

Atrazine degradation
1. biuret amidohydrolase (BUAMDH)
   Biuret + H2O <-> Allophanate + Ammonium  (cytosol)
   Genes: def or WP_000594935.1 or SAG0339_RS116475 or SAG0339_RS111790
2. Biuret amidohydrolase (BURTADH)
   Biuret + H2O + H+ <-> CO2 + Ammonium + Urea  (cytosol)
   Genes: def or SAG0339_RS116475 or WP_000594935.1 or SAG0339_RS111790

C5-branched dibasic acid metabolism
1. (3S)-citryl-CoA oxaloacetate-lyase (acetyl-CoA-forming) (CCOAOAAL)
   (3S)-Citryl-CoA <-> Acetyl-CoA + H+ + Oxaloacetate  (cytosol)
   Genes: SAG0339_RS111495 or WP_000134318.1
2. methyloxaloacetate carboxy-lyase (2-oxobutanoate-forming) (MOACL)
   2-Oxobutanoate + CO2 <-> H+ + Methyloxaloacetate  (cytosol)
   Genes: SAG0339_RS116520 or WP_000348821.1

Steroid metabolism
1. 3alpha,7alpha,24-trihydroxy-5beta-cholestanoyl-CoA oxidoreductase (NAD) (CE5166OR)
   25(S)-trihydroxycoprostanoyl-CoA + NAD+ <-> 3a,7a-Dihydroxy-5b-24-oxocholestanoyl-CoA + H+ + NADH  (cytosol)
   Genes: SAG0339_RS119360

tRNA Charging
1. glutamyl-tRNA reductase (GLUTRR), EC 1.2.1.70
   L-Glutamyl-tRNA(Glu) + H+ + NADPH -> L-Glutamate 1-semialdehyde + NADP+ + tRNA (Glu)  (cytosol)
2. Glutamyl-tRNA synthetase (GLUTRS), EC 6.1.1.17
   ATP + L-glutamate + tRNA (Glu) -> AMP + L-Glutamyl-tRNA(Glu) + Diphosphate  (cytosol)
   Genes: SAG0339_RS115410

Sphingolipid metabolism
1. Sphingomyelin Phosphodiesterase (HMR_0795), EC 3.1.4.12
   H2O + sphingomyelin betaine -> choline phosphate(1-) + N-acylsphingosine + H+  (cytosol)
   Genes: WP_000033921.1 or SAG0339_RS115935

Biosynthesis of siderophore group nonribosomal peptides
1. isochorismatase (ICHORT), EC 3.3.2.1
   H2O + Isochorismate -> 2,3-Dihydro-2,3-dihydroxybenzoate + Pyruvate  (cytosol)
   Genes: SAG0339_RS119425 or WP_000158744.1 or WP_000128170.1

Lipopolysaccharide biosynthesis
1. 3-deoxy-manno-octulosonate cytidylyltransferase (KDOCT2), EC 2.7.7.38
   CTP + 3-Deoxy-D-manno-2-octulosonate -> CMP-3-deoxy-D-manno-octulosonate + Diphosphate  (cytosol)
   Genes: QOR44_RS09075 or SAG0339_RS111700
2. dTDP-4-dehydrorhamnose reductase, reversible (TDPDRRr), EC 1.1.1.133
   dTDP-4-dehydro-6-deoxy-L-mannose(2-) + H+ + NADPH <-> dTDP-L-rhamnose + NADP+  (cytosol)
   Genes: SAG0339_RS116025 or SAG0339_RS116025

Histone phosphorylation
1. [Protein]-L-serine epimerase (LSERE)
   Protein serine <-> [Protein]-D-serine  (cytosol)
   Genes: racE or SAG0339_RS115025
2. ATP:protein-L-histidine N(pi)-phosphotransferase (PHPT)
   ATP + Protein histidine -> ADP + H+ + Protein N-pros-phosphohistidine  (cytosol)
   Genes: SAG0339_RS111125 or WP_000047534.1

Limonene and pinene degradation
1. cis-2-Methyl-5-isopropylhexa-2,5-dienal dehydrogenase (MIPHDDH)
   cis-2-Methyl-5-isopropylhexa-2,5-dienal + H2O + NAD+ <-> cis-2-Methyl-5-isopropylhexa-2,5-dienoic acid + 2 H+ + NADH  (cytosol)
   Genes: WP_000542446.1 or SAG0339_RS114280
2. trans-2-Methyl-5-isopropylhexa-2,5-dienal dehydrogenase (TMIPHDH)
   H2O + NAD+ + trans-2-Methyl-5-isopropylhexa-2,5-dienal <-> 2 H+ + NADH + trans-2-Methyl-5-isopropylhexa-2,5-dienoic acid  (cytosol)
   Genes: SAG0339_RS114280 or WP_000542446.1

Primary amine metabolism
1. N-Methyl-2-oxoglutaramate methylamidohydrolase (MOGMAH)
   H2O + N-Methyl-2-oxoglutaramate <-> 2-Oxoglutarate + methylammonium  (cytosol)
   Genes: WP_000824605.1 or WP_000231318.1 or WP_000392202.1

Citric acid cycle
1. ITP oxaloacetate carboxy lyase adding ITP phosphoenolpyruvate forming, irreversible (OAACLi)
   ITP(3-) + Oxaloacetate -> CO2 + IDP(3-) + Phosphoenolpyruvate  (cytosol)
   Genes: WP_000595814.1 or SAG0339_RS114340

Unassigned
1. Oxaloacetate Decarboxylase (OAADC), EC 1.1.1.38, 1.1.1.40, 4.1.1.-, 4.1.1.3
   H+ + Oxaloacetate -> CO2 + Pyruvate  (cytosol)
   Genes: SAG0339_RS116520 or WP_000348821.1
2. ATP:(R)-Glycerate 3-Phosphotransferase Ec:2.7.1.31 (r0339)
   ATP + D-glycerate -> 3-Phospho-D-glycerate + ADP + H+  (cytosol)
   Genes: WP_000869908.1 or SAG0339_RS0110360 or SAG0339_RS114190 or SAG0339_RS117935

Cyanoamino acid metabolism
1. (Z)-phenylacetaldehyde-oxime hydro-lyase (PACALDOHL)
   (Z)-Phenylacetaldehyde oxime <-> Benzyl cyanide + H2O  (cytosol)
   Genes: WP_000369175.1 or WP_000625946.1 or SAG0339_RS119305

Oxidative phosphorylation
1. Inorganic Diphosphatase (PPA), EC 3.6.1.1
   H2O + Diphosphate -> H+ + 2 phosphate  (cytosol)
   Genes: SAG0339_RS116155 or QOR44_RS06870

Lipoate metabolism
1. RE1944 (RE1944C), EC 2.3.1.65
   ATP + Lipoate <-> lipoyl-AMP(1-) + Diphosphate  (cytosol)
   Genes: SAG0339_RS114300 or SAG0339_RS118360

Selenoamino acid metabolism
1. Se-Adenosylselenohomocysteine Hydrolase (SEAHCYSHYD), EC 3.3.1.1
   H2O + Se-Adenosylselenohomocysteine -> Adenosine + Selenohomocysteine  (cytosol)
   Genes: WP_000128170.1 or WP_000158744.1 or SAG0339_RS119425
2. Selenate Adenylyltransferase (SELADT), EC 2.7.7.4
   ATP + H+ + selenate -> Adenylylselenate + Diphosphate  (cytosol)
   Genes: WP_000802348.1

ROS detoxification
1. Superoxide Dismutase (SPODM), EC 1.15.1.1
   2 H+ + 2 superoxide -> Hydrogen peroxide + O2  (cytosol)
   Genes: SAG0339_RS117910
2. hydrogen peroxide reductase (thioredoxin) (THIORDXi), EC 1.11.1.7
   Hydrogen peroxide + Reduced thioredoxin -> 2 H2O + Oxidized thioredoxin  (cytosol)
   Genes: SAG0339_RS113245

Taurine and hypotaurine metabolism
1. Hypotaurine:NAD+ Oxidoreductase (r0381)
   H2O + Hypotaurine + NAD+ <-> H+ + NADH + Taurine  (cytosol)
   Genes: WP_000043879.1
2. L-arginine:taurine amidinotransferase (TAUAT)
   L-arginine + Taurine <-> Ornithine + Taurocyamine  (cytosol)
   Genes: SAG0339_RS113090 or fsa or SAG0339_RS111955 or SAG0339_RS118820

Others
1. triphosphoribosyl-dephospho-CoA synthase (TPRDPCOAS)
   ATP + Dephospho-CoA + H+ <-> Adenine + 2-(5-triphosphoribosyl)-3-dephospho-CoA  (cytosol)
   Genes: SAG0339_RS114955 or SAG0339_RS116320 or WP_000155912.1 or upp
2. Peptide-methionine thioredoxin-disulfide S-oxidoreductase (TRDOXOX)
   H2O + Peptide-L-methionine + Oxidized thioredoxin <-> Peptide-L-methionine (R)-S-oxide + Reduced thioredoxin  (cytosol)
   Genes: SAG0339_RS118465

CoA catabolism
1. ATP:Pantothenate 4-Phosphotransferase (r0679), EC 2.7.1.33
   N-[(R)-pantothenoyl]-L-cysteinate + ATP <-> N-((R)-4-Phosphopantothenoyl)-L-cysteine + ADP + H+  (cytosol)
   Genes: SAG0339_RS118555

Bile acid synthesis
1. Alcohol Dehydrogenase Bile Acid Biosynthesis (r0739)
   NAD+ + 5beta-cholestane-3alpha,7alpha,26-triol <-> H+ + NADH + 3alpha,7alpha-dihydroxy-5beta-cholestan-26-al  (cytosol)
   Genes: SAG0339_RS113035 or SAG0339_RS113420 or SAG0339_RS119970 or QOR44_RS07990